filtered-Reactions.tbl (DriesClose/Validation-PaRMMoSaHN), a genome-scale metabolic model of an organism or community that the file does not name: subsystems with one or two reactions (part 4 of 4)

formaldehyde oxidation V (bacillithiol-dependent)
1. formaldehyde:NAD+ oxidoreductase (mycothiol-formylating), EC 1.1.1.306, 1.2.1.66
   NAD + Formaldehyde + Mycothiol <=> H+ + NADH + S-Formylmycothiol  (cytosol)
2. S-(hydroxymethyl)mycothiol:NAD+ oxidoreductase, EC 1.1.1.306, 1.2.1.66
   NAD + (1S,2R,3R,4S,5S,6R)-2,3,4,5,6-pentahydroxycyclohexyl 2-{[N-acetyl-S-(hydroxymethyl)-L-cysteinyl]amino}-2-deoxy-alpha-D-glucopyranoside <=> H+ + NADH + S-Formylmycothiol  (cytosol)

clavulanate biosynthesis
1. rxn03762, EC 2.5.1.66
   L-Arginine + Glyceraldehyde3-phosphate => Phosphate + H+ + L-N2-(2-Carboxyethyl)arginine  (cytosol)
   Genes: KDHFCO_06690 or KDHFCO_06850

4-aminobenzoate biosynthesis II
1. 4-amino-4-deoxychorismate pyruvate-lyase, EC 4.1.3.38
   ADC => H+ + Pyruvate + ABEE  (cytosol)
   Genes: KDHFCO_06035

two-component alkanesulfonate monooxygenase
1. FMNH2:NADP+ oxidoreductase, EC 1.5.1.38
   2 H+ + NADPH + FMN => NADP + FMNH2  (cytosol)
   Genes: KDHFCO_02975

bacterial bioluminescence
1. FMNH2:NADP+ oxidoreductase, EC 1.5.1.38
   2 H+ + NADPH + FMN => NADP + FMNH2  (cytosol)
   Genes: KDHFCO_02975

mycothiol oxidation
1. mycothiol:NAD+ oxidoreductase, EC 1.8.1.15
   NAD + 2 Mycothiol <=> H+ + NADH + Mycothione  (cytosol)
   Genes: KDHFCO_00385
2. mycothiol:NADP+ oxidoreductase, EC 1.8.1.15
   NADP + 2 Mycothiol <=> H+ + NADPH + Mycothione  (cytosol)
   Genes: KDHFCO_00385

pyoverdine I biosynthesis
1. L-2,4-diaminobutyrate:2-oxoglutarate 4-aminotransferase, EC 2.6.1.76
   L-Glutamate + L-Aspartate4-semialdehyde <=> 2-Oxoglutarate + L-2,4-Diaminobutyrate  (cytosol)
   Genes: KDHFCO_09125

rhizobactin 1021 biosynthesis
1. L-2,4-diaminobutyrate:2-oxoglutarate 4-aminotransferase, EC 2.6.1.76
   L-Glutamate + L-Aspartate4-semialdehyde <=> 2-Oxoglutarate + L-2,4-Diaminobutyrate  (cytosol)
   Genes: KDHFCO_09125

ectoine degradation
1. L-2,4-diaminobutyrate:2-oxoglutarate 4-aminotransferase, EC 2.6.1.76
   L-Glutamate + L-Aspartate4-semialdehyde <=> 2-Oxoglutarate + L-2,4-Diaminobutyrate  (cytosol)
   Genes: KDHFCO_09125

baumannoferrin biosynthesis
1. L-2,4-diaminobutyrate:2-oxoglutarate 4-aminotransferase, EC 2.6.1.76
   L-Glutamate + L-Aspartate4-semialdehyde <=> 2-Oxoglutarate + L-2,4-Diaminobutyrate  (cytosol)
   Genes: KDHFCO_09125

formaldehyde oxidation II (glutathione-dependent)
1. S-(hydroxymethyl)glutathione dehydrogenase, EC 1.1.1.284
   NAD + S-(Hydroxymethyl)glutathione => H+ + NADH + S-Formylglutathione  (cytosol)
   Genes: KDHFCO_04990
2. S-(hydroxymethyl)glutathione:NADP+ oxidoreductase, EC 1.1.1.284
   NADP + S-(Hydroxymethyl)glutathione => H+ + NADPH + S-Formylglutathione  (cytosol)
   Genes: KDHFCO_04990

protein S-nitrosylation and denitrosylation
1. S-(hydroxymethyl)glutathione dehydrogenase, EC 1.1.1.284
   NAD + S-(Hydroxymethyl)glutathione => H+ + NADH + S-Formylglutathione  (cytosol)
   Genes: KDHFCO_04990
2. S-(hydroxymethyl)glutathione:NADP+ oxidoreductase, EC 1.1.1.284
   NADP + S-(Hydroxymethyl)glutathione => H+ + NADPH + S-Formylglutathione  (cytosol)
   Genes: KDHFCO_04990

vitamin E biosynthesis (tocopherols)
1. S-adenosyl-L-methionine:gamma-tocopherol 5-O-methyltransferase, EC 2.1.1.95
   S-Adenosyl-L-methionine + gamma-Tocopherol => H+ + S-Adenosyl-homocysteine + Vitamin E  (cytosol)
   Genes: KDHFCO_11185
2. S-adenosyl-L-methionine:delta-tocopherol 5-O-methyltransferase, EC 2.1.1.95
   S-Adenosyl-L-methionine + delta-Tocopherol => H+ + S-Adenosyl-homocysteine + beta-Tocopherol  (cytosol)
   Genes: KDHFCO_11185

vitamin E biosynthesis (tocotrienols)
1. S-adenosyl-L-methionine:gamma-tocopherol 5-O-methyltransferase, EC 2.1.1.95
   S-Adenosyl-L-methionine + gamma-Tocopherol => H+ + S-Adenosyl-homocysteine + Vitamin E  (cytosol)
   Genes: KDHFCO_11185
2. S-adenosyl-L-methionine:delta-tocopherol 5-O-methyltransferase, EC 2.1.1.95
   S-Adenosyl-L-methionine + delta-Tocopherol => H+ + S-Adenosyl-homocysteine + beta-Tocopherol  (cytosol)
   Genes: KDHFCO_11185

candicidin biosynthesis
1. Acetyl-CoA carbon-dioxide ligase, EC 2.1.3.15
   Acetyl-CoA + carboxybiotin => Malonyl-CoA + BIOT  (cytosol)
   Genes: KDHFCO_09220 and KDHFCO_09225
2. Acetyl-CoA:carbon-dioxide ligase (ADP-forming), EC 2.1.3.15
   Acetyl-CoA + Carboxybiotin-carboxyl-carrier protein => Malonyl-CoA + Holo-[carboxylase]  (cytosol)
   Genes: KDHFCO_09220 and KDHFCO_09225

mycobactin biosynthesis
1. Malonyl-CoA:[acyl-carrier-protein] S-malonyltransferase, EC 2.3.1.39
   Malonyl-CoA + ACP => CoA + Malonyl-acyl-carrierprotein-  (cytosol)
   Genes: KDHFCO_09255 or KDHFCO_09475

fatty acid biosynthesis (plant mitochondria)
1. Malonyl-CoA:[acyl-carrier-protein] S-malonyltransferase, EC 2.3.1.39
   Malonyl-CoA + ACP => CoA + Malonyl-acyl-carrierprotein-  (cytosol)
   Genes: KDHFCO_09255 or KDHFCO_09475

mupirocin biosynthesis
1. Malonyl-CoA:[acyl-carrier-protein] S-malonyltransferase, EC 2.3.1.39
   Malonyl-CoA + ACP => CoA + Malonyl-acyl-carrierprotein-  (cytosol)
   Genes: KDHFCO_09255 or KDHFCO_09475

bryostatin biosynthesis
1. Malonyl-CoA:[acyl-carrier-protein] S-malonyltransferase, EC 2.3.1.39
   Malonyl-CoA + ACP => CoA + Malonyl-acyl-carrierprotein-  (cytosol)
   Genes: KDHFCO_09255 or KDHFCO_09475

pederin biosynthesis
1. Malonyl-CoA:[acyl-carrier-protein] S-malonyltransferase, EC 2.3.1.39
   Malonyl-CoA + ACP => CoA + Malonyl-acyl-carrierprotein-  (cytosol)
   Genes: KDHFCO_09255 or KDHFCO_09475

PWY-8438
1. Malonyl-CoA:[acyl-carrier-protein] S-malonyltransferase, EC 2.3.1.39
   Malonyl-CoA + ACP => CoA + Malonyl-acyl-carrierprotein-  (cytosol)
   Genes: KDHFCO_09255 or KDHFCO_09475

L-glutamate biosynthesis V
1. L-Glutamate:ferredoxin oxidoreductase (transaminating), EC 1.4.7.1
   2 H+ + 2-Oxoglutarate + L-Glutamine + 2 Reducedferredoxin => 2 L-Glutamate + 2 Oxidizedferredoxin  (cytosol)
   Genes: KDHFCO_06165

photosynthesis light reactions
1. Ferredoxin:NADP+ oxidoreductase, EC 1.18.1.2, 1.6.7.1
   H+ + NADP + 2 Reducedferredoxin => NADPH + 2 Oxidizedferredoxin  (cytosol)
   Genes: KDHFCO_04090

NADPH to cytochrome c oxidase via plastocyanin
1. Ferredoxin:NADP+ oxidoreductase, EC 1.18.1.2, 1.6.7.1
   H+ + NADP + 2 Reducedferredoxin => NADPH + 2 Oxidizedferredoxin  (cytosol)
   Genes: KDHFCO_04090

PYR-ACCOA-FROX
1. pyruvate ferredoxin oxidoreductase, EC 1.2.7.1
   H+ + CO2 + Acetyl-CoA + 2 Reducedferredoxin <=> Pyruvate + CoA + 2 Oxidizedferredoxin  (cytosol)
   Genes: KDHFCO_02325

acyl carrier protein metabolism
1. CoA:apo-[acyl-carrier-protein] pantetheinephosphotransferase, EC 2.7.8.7
   CoA + apo-ACP <=> H+ + Adenosine 3-5-bisphosphate + ACP  (cytosol)
   Genes: KDHFCO_08845

acyl carrier protein activation
1. CoA:apo-[acyl-carrier-protein] pantetheinephosphotransferase, EC 2.7.8.7
   CoA + apo-ACP <=> H+ + Adenosine 3-5-bisphosphate + ACP  (cytosol)
   Genes: KDHFCO_08845

petrobactin biosynthesis
1. CoA:apo-[acyl-carrier-protein] pantetheinephosphotransferase, EC 2.7.8.7
   CoA + apo-ACP <=> H+ + Adenosine 3-5-bisphosphate + ACP  (cytosol)
   Genes: KDHFCO_08845

NADH to cytochrome bo oxidase electron transfer II
1. NADH:ubiquinone oxidoreductase, EC 7.1.1.2, 1.6.5.3
   H+ + NADH + Q => NAD + QH2  (cytosol)
   Genes: KDHFCO_01890 or KDHFCO_09010 or KDHFCO_09015

nitrate reduction VIIIb (dissimilatory)
1. NADH:ubiquinone oxidoreductase, EC 7.1.1.2, 1.6.5.3
   H+ + NADH + Q => NAD + QH2  (cytosol)
   Genes: KDHFCO_01890 or KDHFCO_09010 or KDHFCO_09015

aerobic respiration II (cytochrome c) (yeast)
1. NADH:ubiquinone oxidoreductase, EC 7.1.1.2, 1.6.5.3
   H+ + NADH + Q => NAD + QH2  (cytosol)
   Genes: KDHFCO_01890 or KDHFCO_09010 or KDHFCO_09015

menaquinol-4 biosynthesis II
1. NADH:ubiquinone oxidoreductase, EC 7.1.1.2, 1.6.5.3
   H+ + NADH + Q => NAD + QH2  (cytosol)
   Genes: KDHFCO_01890 or KDHFCO_09010 or KDHFCO_09015

starch degradation IV
1. Cyclomaltodextrin dextrin-hydrolase (decyclizing), EC 3.2.1.54, 3.2.1.12, 3.2.1.13
   H2O + Cyclomaltodextrin <=> Maltodextrin  (cytosol)
   Genes: KDHFCO_03910 or KDHFCO_09670

L-selenocysteine biosynthesis I (bacteria)
1. L-Serine:tRNA(Ser) ligase (AMP-forming), EC 6.1.1.11
   ATP + L-Serine + tRNA(Ser) <=> PPi + 2 H+ + AMP + L-Seryl-tRNA(Ser)  (cytosol)
   Genes: KDHFCO_03825

L-selenocysteine biosynthesis II (archaea and eukaryotes)
1. L-Serine:tRNA(Ser) ligase (AMP-forming), EC 6.1.1.11
   ATP + L-Serine + tRNA(Ser) <=> PPi + 2 H+ + AMP + L-Seryl-tRNA(Ser)  (cytosol)
   Genes: KDHFCO_03825

queuosine biosynthesis
1. tRNA-guanine:queuine tRNA-ribosyltransferase, EC 2.4.2.29
   Base Q + tRNA guanine <=> H+ + Guanine + tRNA queuine  (cytosol)
   Genes: KDHFCO_00875

queuosine biosynthesis III (queuosine salvage)
1. tRNA-guanine:queuine tRNA-ribosyltransferase, EC 2.4.2.29
   Base Q + tRNA guanine <=> H+ + Guanine + tRNA queuine  (cytosol)
   Genes: KDHFCO_00875

L-cysteine biosynthesis II (tRNA-dependent)
1. Aminoacyl-tRNA aminoacylhydrolase, EC 3.1.1.29
   H2O + N-Substituted aminoacyl-tRNA <=> H+ + tRNA + N-Substituted amino acid  (cytosol)
   Genes: KDHFCO_00055

galactolipid biosynthesis I
1. rxn06700, EC 2.4.1.241
   UDP-galactose + MGDG <=> UDP + DGDG  (cytosol)
   Genes: KDHFCO_12565

galactolipid biosynthesis II
1. rxn06700, EC 2.4.1.241
   UDP-galactose + MGDG <=> UDP + DGDG  (cytosol)
   Genes: KDHFCO_12565

gala-series glycosphingolipids biosynthesis
1. rxn06700, EC 2.4.1.241
   UDP-galactose + MGDG <=> UDP + DGDG  (cytosol)
   Genes: KDHFCO_12565

alpha-diglucosyldiacylglycerol biosynthesis
1. UDP-glucose:1,2-diacyl-3-O-(alpha-D-glucopyranosyl)-sn-glycerol (1->2) glucosyltransferase, EC 2.4.1.208
   UDP-glucose + 1,2-Diacyl-3-O-(alpha-D-glucopyranosyl)-sn-glycerol <=> UDP + Glcalpha1->2Glcalpha1->3acyl2Gro  (cytosol)
   Genes: KDHFCO_12560

tetrapyrrole biosynthesis I (from glutamate)
1. L-Glutamate:tRNA(Glu) ligase (AMP-forming), EC 6.1.1.17
   ATP + L-Glutamate + tRNA-Glu => PPi + H+ + AMP + L-Glutamyl-tRNA-Glu  (cytosol)
   Genes: KDHFCO_12100

polymyxin resistance
1. UDP-4-deoxy-4-formamido-L-arabinose:undecaprenyl-phosphate 4-deoxy-4-formamido-L-arabinosyltransferase, EC 2.4.2.53, 2.7.8.30
   H+ + Undecaprenylphosphate + UDP-L-Ara4FN <=> UDP + Undecaprenyl phosphate alpha-L-Ara4FN  (cytosol)
   Genes: KDHFCO_00715

L-ascorbate biosynthesis I (L-galactose pathway)
1. L-galactose:NAD+ 1-oxidoreductase, EC 1.1.1.316
   NAD + L-Galactose <=> H+ + NADH + L-Galactono-1,4-lactone  (cytosol)
   Genes: KDHFCO_00780

lipoate biosynthesis and incorporation II
1. ATP:lipoate adenylyltransferase, EC 6.3.1.20, 2.7.7.63
   ATP + Lipoate => PPi + Lipoyl-AMP  (cytosol)
   Genes: KDHFCO_00405
2. rxn07585, EC 6.3.1.20, 2.7.7.63
   Lipoyl-AMP + Apoprotein => 2 H+ + AMP + Protein N6-(lipoyl)lysine  (cytosol)
   Genes: KDHFCO_00405

lipoate salvage I
1. ATP:lipoate adenylyltransferase, EC 6.3.1.20, 2.7.7.63
   ATP + Lipoate => PPi + Lipoyl-AMP  (cytosol)
   Genes: KDHFCO_00405
2. rxn07585, EC 6.3.1.20, 2.7.7.63
   Lipoyl-AMP + Apoprotein => 2 H+ + AMP + Protein N6-(lipoyl)lysine  (cytosol)
   Genes: KDHFCO_00405

lipoate salvage II
1. ATP:lipoate adenylyltransferase, EC 6.3.1.20, 2.7.7.63
   ATP + Lipoate => PPi + Lipoyl-AMP  (cytosol)
   Genes: KDHFCO_00405
2. rxn07585, EC 6.3.1.20, 2.7.7.63
   Lipoyl-AMP + Apoprotein => 2 H+ + AMP + Protein N6-(lipoyl)lysine  (cytosol)
   Genes: KDHFCO_00405

nicotinate degradation III
1. (S)-2-hydroxymethylglutarate:NAD+ oxidoreductase, EC 1.1.1.291
   H+ + NADH + 2-Formylglutarate <=> NAD + (S)-2-(Hydroxymethyl)glutarate  (cytosol)
   Genes: KDHFCO_12975

enterobacterial common antigen biosynthesis
1. UDP-N-acetyl-D-glucosamine:undecaprenyl-phosphate N-acetyl-D-glucosamine phosphotransferase, EC 2.7.8.33
   UDP-N-acetylglucosamine + Undecaprenylphosphate <=> UMP + Undecaprenyl diphospho N-acetyl-glucosamine  (cytosol)
   Genes: KDHFCO_10255

H. pylori 26695 O-antigen biosynthesis
1. UDP-N-acetyl-D-glucosamine:undecaprenyl-phosphate N-acetyl-D-glucosamine phosphotransferase, EC 2.7.8.33
   UDP-N-acetylglucosamine + Undecaprenylphosphate <=> UMP + Undecaprenyl diphospho N-acetyl-glucosamine  (cytosol)
   Genes: KDHFCO_10255

Escherichia coli serotype O:86 O antigen biosynthesis
1. UDP-N-acetyl-D-glucosamine:undecaprenyl-phosphate N-acetyl-D-glucosamine phosphotransferase, EC 2.7.8.33
   UDP-N-acetylglucosamine + Undecaprenylphosphate <=> UMP + Undecaprenyl diphospho N-acetyl-glucosamine  (cytosol)
   Genes: KDHFCO_10255

Escherichia coli serotype O:104 O antigen biosynthesis
1. UDP-N-acetyl-D-glucosamine:undecaprenyl-phosphate N-acetyl-D-glucosamine phosphotransferase, EC 2.7.8.33
   UDP-N-acetylglucosamine + Undecaprenylphosphate <=> UMP + Undecaprenyl diphospho N-acetyl-glucosamine  (cytosol)
   Genes: KDHFCO_10255

Escherichia coli serotype O:9a O antigen biosynthesis
1. UDP-N-acetyl-D-glucosamine:undecaprenyl-phosphate N-acetyl-D-glucosamine phosphotransferase, EC 2.7.8.33
   UDP-N-acetylglucosamine + Undecaprenylphosphate <=> UMP + Undecaprenyl diphospho N-acetyl-glucosamine  (cytosol)
   Genes: KDHFCO_10255

Escherichia coli serotype O:77/Salmonella enterica serotype O:6,14 O antigen biosynthesis
1. UDP-N-acetyl-D-glucosamine:undecaprenyl-phosphate N-acetyl-D-glucosamine phosphotransferase, EC 2.7.8.33
   UDP-N-acetylglucosamine + Undecaprenylphosphate <=> UMP + Undecaprenyl diphospho N-acetyl-glucosamine  (cytosol)
   Genes: KDHFCO_10255

Salmonella enterica serotype O:18 O antigen biosynthesis
1. UDP-N-acetyl-D-glucosamine:undecaprenyl-phosphate N-acetyl-D-glucosamine phosphotransferase, EC 2.7.8.33
   UDP-N-acetylglucosamine + Undecaprenylphosphate <=> UMP + Undecaprenyl diphospho N-acetyl-glucosamine  (cytosol)
   Genes: KDHFCO_10255

Salmonella enterica serotype O:6,7 O antigen biosynthesis
1. UDP-N-acetyl-D-glucosamine:undecaprenyl-phosphate N-acetyl-D-glucosamine phosphotransferase, EC 2.7.8.33
   UDP-N-acetylglucosamine + Undecaprenylphosphate <=> UMP + Undecaprenyl diphospho N-acetyl-glucosamine  (cytosol)
   Genes: KDHFCO_10255

Escherichia coli serotype O:15 O antigen biosynthesis
1. UDP-N-acetyl-D-glucosamine:undecaprenyl-phosphate N-acetyl-D-glucosamine phosphotransferase, EC 2.7.8.33
   UDP-N-acetylglucosamine + Undecaprenylphosphate <=> UMP + Undecaprenyl diphospho N-acetyl-glucosamine  (cytosol)
   Genes: KDHFCO_10255

Escherichia coli serotype O:7 O antigen biosynthesis
1. UDP-N-acetyl-D-glucosamine:undecaprenyl-phosphate N-acetyl-D-glucosamine phosphotransferase, EC 2.7.8.33
   UDP-N-acetylglucosamine + Undecaprenylphosphate <=> UMP + Undecaprenyl diphospho N-acetyl-glucosamine  (cytosol)
   Genes: KDHFCO_10255

Escherichia coli serotype O:8 O antigen biosynthesis
1. UDP-N-acetyl-D-glucosamine:undecaprenyl-phosphate N-acetyl-D-glucosamine phosphotransferase, EC 2.7.8.33
   UDP-N-acetylglucosamine + Undecaprenylphosphate <=> UMP + Undecaprenyl diphospho N-acetyl-glucosamine  (cytosol)
   Genes: KDHFCO_10255

Escherichia coli serotype O:55/Salmonella enterica serotype O:50 O antigen biosynthesis
1. UDP-N-acetyl-D-glucosamine:undecaprenyl-phosphate N-acetyl-D-glucosamine phosphotransferase, EC 2.7.8.33
   UDP-N-acetylglucosamine + Undecaprenylphosphate <=> UMP + Undecaprenyl diphospho N-acetyl-glucosamine  (cytosol)
   Genes: KDHFCO_10255

Escherichia coli serotype O:56 O antigen biosynthesis
1. UDP-N-acetyl-D-glucosamine:undecaprenyl-phosphate N-acetyl-D-glucosamine phosphotransferase, EC 2.7.8.33
   UDP-N-acetylglucosamine + Undecaprenylphosphate <=> UMP + Undecaprenyl diphospho N-acetyl-glucosamine  (cytosol)
   Genes: KDHFCO_10255

Escherichia coli serotype O:107 O antigen biosynthesis
1. UDP-N-acetyl-D-glucosamine:undecaprenyl-phosphate N-acetyl-D-glucosamine phosphotransferase, EC 2.7.8.33
   UDP-N-acetylglucosamine + Undecaprenylphosphate <=> UMP + Undecaprenyl diphospho N-acetyl-glucosamine  (cytosol)
   Genes: KDHFCO_10255

Escherichia coli serotype O:117 O antigen biosynthesis
1. UDP-N-acetyl-D-glucosamine:undecaprenyl-phosphate N-acetyl-D-glucosamine phosphotransferase, EC 2.7.8.33
   UDP-N-acetylglucosamine + Undecaprenylphosphate <=> UMP + Undecaprenyl diphospho N-acetyl-glucosamine  (cytosol)
   Genes: KDHFCO_10255

Escherichia coli serotype O:111/Salmonella enterica serotype O:35 O antigen biosynthesis
1. UDP-N-acetyl-D-glucosamine:undecaprenyl-phosphate N-acetyl-D-glucosamine phosphotransferase, EC 2.7.8.33
   UDP-N-acetylglucosamine + Undecaprenylphosphate <=> UMP + Undecaprenyl diphospho N-acetyl-glucosamine  (cytosol)
   Genes: KDHFCO_10255

Escherichia coli serotype O:128 O antigen biosynthesis
1. UDP-N-acetyl-D-glucosamine:undecaprenyl-phosphate N-acetyl-D-glucosamine phosphotransferase, EC 2.7.8.33
   UDP-N-acetylglucosamine + Undecaprenylphosphate <=> UMP + Undecaprenyl diphospho N-acetyl-glucosamine  (cytosol)
   Genes: KDHFCO_10255

Escherichia coli serotype O:157/Salmonella enterica serotype O:30 O antigen biosynthesis
1. UDP-N-acetyl-D-glucosamine:undecaprenyl-phosphate N-acetyl-D-glucosamine phosphotransferase, EC 2.7.8.33
   UDP-N-acetylglucosamine + Undecaprenylphosphate <=> UMP + Undecaprenyl diphospho N-acetyl-glucosamine  (cytosol)
   Genes: KDHFCO_10255

Escherichia coli serotype O:152 O antigen biosynthesis
1. UDP-N-acetyl-D-glucosamine:undecaprenyl-phosphate N-acetyl-D-glucosamine phosphotransferase, EC 2.7.8.33
   UDP-N-acetylglucosamine + Undecaprenylphosphate <=> UMP + Undecaprenyl diphospho N-acetyl-glucosamine  (cytosol)
   Genes: KDHFCO_10255

Salmonella enterica serotype O:13 O antigen biosynthesis
1. UDP-N-acetyl-D-glucosamine:undecaprenyl-phosphate N-acetyl-D-glucosamine phosphotransferase, EC 2.7.8.33
   UDP-N-acetylglucosamine + Undecaprenylphosphate <=> UMP + Undecaprenyl diphospho N-acetyl-glucosamine  (cytosol)
   Genes: KDHFCO_10255

Escherichia coli serotype O:127 O antigen biosynthesis
1. UDP-N-acetyl-D-glucosamine:undecaprenyl-phosphate N-acetyl-D-glucosamine phosphotransferase, EC 2.7.8.33
   UDP-N-acetylglucosamine + Undecaprenylphosphate <=> UMP + Undecaprenyl diphospho N-acetyl-glucosamine  (cytosol)
   Genes: KDHFCO_10255

Shigella boydii serotype 6 O antigen biosynthesis
1. UDP-N-acetyl-D-glucosamine:undecaprenyl-phosphate N-acetyl-D-glucosamine phosphotransferase, EC 2.7.8.33
   UDP-N-acetylglucosamine + Undecaprenylphosphate <=> UMP + Undecaprenyl diphospho N-acetyl-glucosamine  (cytosol)
   Genes: KDHFCO_10255

Escherichia coli serotype O:169 O antigen biosynthesis
1. UDP-N-acetyl-D-glucosamine:undecaprenyl-phosphate N-acetyl-D-glucosamine phosphotransferase, EC 2.7.8.33
   UDP-N-acetylglucosamine + Undecaprenylphosphate <=> UMP + Undecaprenyl diphospho N-acetyl-glucosamine  (cytosol)
   Genes: KDHFCO_10255

Escherichia coli serotype O:183/Shigella boydii serotype O:10 O antigen biosynthesis
1. UDP-N-acetyl-D-glucosamine:undecaprenyl-phosphate N-acetyl-D-glucosamine phosphotransferase, EC 2.7.8.33
   UDP-N-acetylglucosamine + Undecaprenylphosphate <=> UMP + Undecaprenyl diphospho N-acetyl-glucosamine  (cytosol)
   Genes: KDHFCO_10255

Escherichia coli serotype O:21/Salmonella enterica serotype O:38 O antigen biosynthesis
1. UDP-N-acetyl-D-glucosamine:undecaprenyl-phosphate N-acetyl-D-glucosamine phosphotransferase, EC 2.7.8.33
   UDP-N-acetylglucosamine + Undecaprenylphosphate <=> UMP + Undecaprenyl diphospho N-acetyl-glucosamine  (cytosol)
   Genes: KDHFCO_10255

Salmonella enterica serotype O:39 O antigen biosynthesis
1. UDP-N-acetyl-D-glucosamine:undecaprenyl-phosphate N-acetyl-D-glucosamine phosphotransferase, EC 2.7.8.33
   UDP-N-acetylglucosamine + Undecaprenylphosphate <=> UMP + Undecaprenyl diphospho N-acetyl-glucosamine  (cytosol)
   Genes: KDHFCO_10255

Escherichia coli serotype O:71/Salmonella enterica serotype O:28ac O antigen biosynthesis
1. UDP-N-acetyl-D-glucosamine:undecaprenyl-phosphate N-acetyl-D-glucosamine phosphotransferase, EC 2.7.8.33
   UDP-N-acetylglucosamine + Undecaprenylphosphate <=> UMP + Undecaprenyl diphospho N-acetyl-glucosamine  (cytosol)
   Genes: KDHFCO_10255

Escherichia coli serotype O:51/Salmonella enterica serotype O:57 O antigen biosynthesis
1. UDP-N-acetyl-D-glucosamine:undecaprenyl-phosphate N-acetyl-D-glucosamine phosphotransferase, EC 2.7.8.33
   UDP-N-acetylglucosamine + Undecaprenylphosphate <=> UMP + Undecaprenyl diphospho N-acetyl-glucosamine  (cytosol)
   Genes: KDHFCO_10255

Escherichia coli serotype O:177 O antigen biosynthesis
1. UDP-N-acetyl-D-glucosamine:undecaprenyl-phosphate N-acetyl-D-glucosamine phosphotransferase, EC 2.7.8.33
   UDP-N-acetylglucosamine + Undecaprenylphosphate <=> UMP + Undecaprenyl diphospho N-acetyl-glucosamine  (cytosol)
   Genes: KDHFCO_10255

Escherichia coli serotype O:9 O antigen biosynthesis
1. UDP-N-acetyl-D-glucosamine:undecaprenyl-phosphate N-acetyl-D-glucosamine phosphotransferase, EC 2.7.8.33
   UDP-N-acetylglucosamine + Undecaprenylphosphate <=> UMP + Undecaprenyl diphospho N-acetyl-glucosamine  (cytosol)
   Genes: KDHFCO_10255

Escherichia coli serotype O:2 O antigen biosynthesis
1. UDP-N-acetyl-D-glucosamine:undecaprenyl-phosphate N-acetyl-D-glucosamine phosphotransferase, EC 2.7.8.33
   UDP-N-acetylglucosamine + Undecaprenylphosphate <=> UMP + Undecaprenyl diphospho N-acetyl-glucosamine  (cytosol)
   Genes: KDHFCO_10255

Escherichia coli serotype O:50 O antigen biosynthesis
1. UDP-N-acetyl-D-glucosamine:undecaprenyl-phosphate N-acetyl-D-glucosamine phosphotransferase, EC 2.7.8.33
   UDP-N-acetylglucosamine + Undecaprenylphosphate <=> UMP + Undecaprenyl diphospho N-acetyl-glucosamine  (cytosol)
   Genes: KDHFCO_10255

Escherichia coli serotype O:149/Shigella boydii serotype O1 O antigen biosynthesis
1. UDP-N-acetyl-D-glucosamine:undecaprenyl-phosphate N-acetyl-D-glucosamine phosphotransferase, EC 2.7.8.33
   UDP-N-acetylglucosamine + Undecaprenylphosphate <=> UMP + Undecaprenyl diphospho N-acetyl-glucosamine  (cytosol)
   Genes: KDHFCO_10255

Escherichia coli serotype O:52 O antigen biosynthesis
1. UDP-N-acetyl-D-glucosamine:undecaprenyl-phosphate N-acetyl-D-glucosamine phosphotransferase, EC 2.7.8.33
   UDP-N-acetylglucosamine + Undecaprenylphosphate <=> UMP + Undecaprenyl diphospho N-acetyl-glucosamine  (cytosol)
   Genes: KDHFCO_10255

Escherichia coli serotype O:49 O antigen biosynthesis
1. UDP-N-acetyl-D-glucosamine:undecaprenyl-phosphate N-acetyl-D-glucosamine phosphotransferase, EC 2.7.8.33
   UDP-N-acetylglucosamine + Undecaprenylphosphate <=> UMP + Undecaprenyl diphospho N-acetyl-glucosamine  (cytosol)
   Genes: KDHFCO_10255

succinate to cytochrome bd oxidase electron transfer
1. cytochrome oxidase bd (ubiquinol-8: 2 protons) (periplasm), EC 7.1.1.7, 1.10.3.14
   2 H+ [cytosol] + 0.5 O2 [cytosol] + Ubiquinol-8 [cytosol] => H2O [cytosol] + 2 H+ [extracellular space] + Ubiquinone-8 [cytosol]
   Genes: KDHFCO_09640 and KDHFCO_09645
2. ubiquinol oxidase, EC 7.1.1.7, 1.10.3.14
   4 H+ [cytosol] + O2 [cytosol] + 2 Ubiquinol-8 [cytosol] => 2 H2O [cytosol] + 4 H+ [extracellular space] + 2 Ubiquinone-8 [cytosol]
   Genes: KDHFCO_09640 and KDHFCO_09645

glycogen biosynthesis II (from UDP-D-Glucose)
1. 1,4-alpha-glucan branching enzyme (glycogen -> bglycogen), EC 2.4.1.18
   branching glycogen => Glycogen  (cytosol)
   Genes: KDHFCO_00840
2. 1,4-alpha-glucan branching enzyme, EC 2.4.1.18
   Amylose <=> Glycogen  (cytosol)
   Genes: KDHFCO_00840

2-O-alpha-mannosyl-D-glycerate degradation
1. ATP:(R)-glycerate 2-phosphotransferase, EC 2.7.1.31
   ATP + Glycerate => H+ + ADP + 2-Phospho-D-glycerate  (cytosol)
   Genes: KDHFCO_08780

pyruvate to cytochrome bo oxidase electron transfer
1. pyruvic (cytochrome b1) dehydrogenase, EC 1.2.5.1, 1.2.2.2
   H2O + Pyruvate + Ubiquinone-8 => CO2 + Acetate + Ubiquinol-8  (cytosol)
   Genes: KDHFCO_06690 or KDHFCO_12040

acetoin degradation
1. acetyl-CoA:acetoin O-acetyltransferase, EC 2.3.1.190
   NAD + CoA + ACTN => H+ + NADH + Acetyl-CoA + Acetaldehyde  (cytosol)
   Genes: KDHFCO_00395 and KDHFCO_00400

L-malate degradation I
1. malolactic enzyme, EC 4.1.1.101
   H+ + L-Malate => CO2 + L-Lactate  (cytosol)
   Genes: KDHFCO_08495

4-toluenecarboxylate degradation
1. 1-hydroxyphenazine synthase, EC 1.14.13.218
   H+ + NADH + O2 + phenazine-1-carboxylic acid <=> H2O + CO2 + NAD + 1-hydroxyphenazine  (cytosol)
   Genes: KDHFCO_08510

L-homomethionine biosynthesis
1. L-methionine:2-oxo-acid aminotransferase, EC 2.6.1.88
   L-Methionine + 2-Oxo acid <=> H+ + 4-methylthio 2-oxobutyrate + L-Amino acid  (cytosol)
   Genes: KDHFCO_00365

dimethylsulfoniopropanoate biosynthesis III (algae and phytoplankton)
1. L-methionine:2-oxo-acid aminotransferase, EC 2.6.1.88
   L-Methionine + 2-Oxo acid <=> H+ + 4-methylthio 2-oxobutyrate + L-Amino acid  (cytosol)
   Genes: KDHFCO_00365

conversion of succinate to propanoate
1. methylmalonyl-CoA carboxy-lyase, EC 4.1.1.9
   H+ + L-methylmalonyl-CoA => CO2 + Propionyl-CoA  (cytosol)
   Genes: KDHFCO_09245

crotonyl-CoA/ethylmalonyl-CoA/hydroxybutyryl-CoA cycle (engineered)
1. succinate-semialdehyde:NADP+ oxidoreductase (CoA-acylating), EC 1.2.1.76
   H+ + NADPH + Succinyl-CoA <=> NADP + CoA + 4-Oxobutanoate  (cytosol)
   Genes: KDHFCO_12640

succinate fermentation to butanoate
1. succinate-semialdehyde:NADP+ oxidoreductase (CoA-acylating), EC 1.2.1.76
   H+ + NADPH + Succinyl-CoA <=> NADP + CoA + 4-Oxobutanoate  (cytosol)
   Genes: KDHFCO_12640

iso-bile acids biosynthesis II
1. lithocholate dehydrogenase, EC 1.1.1.392
   NADP + Lithocholate <=> H+ + NADPH + 3-Oxo-5beta-cholanate  (cytosol)
   Genes: KDHFCO_09250
2. 3alpha-hydroxycholanate dehydrogenase (NADP+) utilizing DCA, EC 1.1.1.392
   NADP + Deoxycholate <=> H+ + NADPH + (5beta,12alpha)-12-hydroxy-3-oxocholan-24-oate  (cytosol)
   Genes: KDHFCO_09250

L-alanine biosynthesis III
1. RXN-9787, EC 2.8.1.7
   L-Cysteine + a [ThiI sulfur-carrier protein]-L-cysteine => L-Alanine + a ThiI persulfide  (cytosol)
   Genes: KDHFCO_02625 or KDHFCO_10230 or KDHFCO_10595
2. RXN-9788, EC 2.8.1.7
   2 Reducedferredoxin + a ThiI persulfide + Adenylated-ThiS-Proteins => AMP + 2 Oxidizedferredoxin + a [ThiI sulfur-carrier protein]-L-cysteine + C-terminal Gly-NH-CH(2)-C(O)SH residue  (cytosol)
   Genes: KDHFCO_02625 or KDHFCO_10230 or KDHFCO_10595

molybdopterin biosynthesis
1. RXN-9787, EC 2.8.1.7
   L-Cysteine + a [ThiI sulfur-carrier protein]-L-cysteine => L-Alanine + a ThiI persulfide  (cytosol)
   Genes: KDHFCO_02625 or KDHFCO_10230 or KDHFCO_10595
2. RXN-9788, EC 2.8.1.7
   2 Reducedferredoxin + a ThiI persulfide + Adenylated-ThiS-Proteins => AMP + 2 Oxidizedferredoxin + a [ThiI sulfur-carrier protein]-L-cysteine + C-terminal Gly-NH-CH(2)-C(O)SH residue  (cytosol)
   Genes: KDHFCO_02625 or KDHFCO_10230 or KDHFCO_10595

[2Fe-2S] iron-sulfur cluster biosynthesis
1. RXN-9787, EC 2.8.1.7
   L-Cysteine + a [ThiI sulfur-carrier protein]-L-cysteine => L-Alanine + a ThiI persulfide  (cytosol)
   Genes: KDHFCO_02625 or KDHFCO_10230 or KDHFCO_10595
2. RXN-9788, EC 2.8.1.7
   2 Reducedferredoxin + a ThiI persulfide + Adenylated-ThiS-Proteins => AMP + 2 Oxidizedferredoxin + a [ThiI sulfur-carrier protein]-L-cysteine + C-terminal Gly-NH-CH(2)-C(O)SH residue  (cytosol)
   Genes: KDHFCO_02625 or KDHFCO_10230 or KDHFCO_10595

tRNA-uridine 2-thiolation and selenation (bacteria)
1. RXN-9787, EC 2.8.1.7
   L-Cysteine + a [ThiI sulfur-carrier protein]-L-cysteine => L-Alanine + a ThiI persulfide  (cytosol)
   Genes: KDHFCO_02625 or KDHFCO_10230 or KDHFCO_10595
2. RXN-9788, EC 2.8.1.7
   2 Reducedferredoxin + a ThiI persulfide + Adenylated-ThiS-Proteins => AMP + 2 Oxidizedferredoxin + a [ThiI sulfur-carrier protein]-L-cysteine + C-terminal Gly-NH-CH(2)-C(O)SH residue  (cytosol)
   Genes: KDHFCO_02625 or KDHFCO_10230 or KDHFCO_10595

bis(guanylyl molybdopterin) cofactor sulfurylation
1. RXN-9787, EC 2.8.1.7
   L-Cysteine + a [ThiI sulfur-carrier protein]-L-cysteine => L-Alanine + a ThiI persulfide  (cytosol)
   Genes: KDHFCO_02625 or KDHFCO_10230 or KDHFCO_10595
2. RXN-9788, EC 2.8.1.7
   2 Reducedferredoxin + a ThiI persulfide + Adenylated-ThiS-Proteins => AMP + 2 Oxidizedferredoxin + a [ThiI sulfur-carrier protein]-L-cysteine + C-terminal Gly-NH-CH(2)-C(O)SH residue  (cytosol)
   Genes: KDHFCO_02625 or KDHFCO_10230 or KDHFCO_10595

cytidylyl molybdenum cofactor sulfurylation
1. RXN-9787, EC 2.8.1.7
   L-Cysteine + a [ThiI sulfur-carrier protein]-L-cysteine => L-Alanine + a ThiI persulfide  (cytosol)
   Genes: KDHFCO_02625 or KDHFCO_10230 or KDHFCO_10595
2. RXN-9788, EC 2.8.1.7
   2 Reducedferredoxin + a ThiI persulfide + Adenylated-ThiS-Proteins => AMP + 2 Oxidizedferredoxin + a [ThiI sulfur-carrier protein]-L-cysteine + C-terminal Gly-NH-CH(2)-C(O)SH residue  (cytosol)
   Genes: KDHFCO_02625 or KDHFCO_10230 or KDHFCO_10595

INULIN-DEGRADATION
1. TRANS-RXNAVI-26732.ce.brachyexp.NYSTOSE_NYSTOSE
   H2O [cytosol] + ATP [cytosol] + (2,1-beta-D-fructan) [extracellular space] => Phosphate [cytosol] + H+ [cytosol] + ADP [cytosol] + (2,1-beta-D-fructan) [cytosol]
   Genes: KDHFCO_01930 or KDHFCO_03710 or KDHFCO_10485 or KDHFCO_10490

sulfoquinovose degradation I
1. sulfofructosephosphate aldolase, EC 4.1.2.57
   6-deoxy-1-O-phosphonato-6-sulfonato-D-fructofuranose => Glycerone-phosphate + 2-Hydroxy-3-oxopropane-1-sulfonate  (cytosol)
   Genes: KDHFCO_11230

sulfoquinovose degradation VI
1. sulfofructosephosphate aldolase, EC 4.1.2.57
   6-deoxy-1-O-phosphonato-6-sulfonato-D-fructofuranose => Glycerone-phosphate + 2-Hydroxy-3-oxopropane-1-sulfonate  (cytosol)
   Genes: KDHFCO_11230

heme b biosynthesis IV (Gram-positive bacteria)
1. coproporphyrin ferrochelatase, EC 4.99.1.9
   Fe2+ + Coproporphyrin III => 2 H+ + Fe-coproporphyrin III  (cytosol)
   Genes: KDHFCO_04890

(1,4)-beta-D-xylan degradation
1. Extracellular xylooligosaccharide degradation, EC 3.2.1.37
   9 H2O + Xylan-b-1-4-e0 => 10 Xylose  (extracellular space)
   Genes: KDHFCO_06905